Purine metabolism in an organism or community that the file does not name
Subsystem of Model Exported from COBRA Toolbox (emilpaulitz/PCM), a genome-scale metabolic model of an organism or community that the file does not name. It holds 56 reactions and 25 genes.

1. 1-(5'-phosphoribosyl)-5-amino-4-(N-succinocarboxamide)-imidazole AMP-lyase (R04559_EXP_1), EC 4.3.2.2
   (2S)-2-[5-amino-1-(5-O-phosphonato-beta-D-ribosyl)imidazole-4-carboxamido]succinate + 1.83415 prot_G00265 → 5-amino-1-(5-phospho-D-ribosyl)imidazole-4-carboxamide + Fumarate  (chloroplast)
   Genes: ATIshikawa_1G41680

2. 1-(5'-phosphoribosyl)-5-amino-4-(N-succinocarboxamide)-imidazole AMP-lyase (R04559_EXP_2), EC 4.3.2.2
   (2S)-2-[5-amino-1-(5-O-phosphonato-beta-D-ribosyl)imidazole-4-carboxamido]succinate + 1.85452 prot_G00999 → 5-amino-1-(5-phospho-D-ribosyl)imidazole-4-carboxamide + Fumarate  (chloroplast)
   Genes: ATIshikawa_4G26090

3. IMP_L-Aspartate ligase (IMPAL_h), EC 6.3.4.4
   Aspartate + Inosine 5-Monophosphate + Guanosine triphosphate + 2.22742 prot_G00906 → Orthophosphate + 2 H+, proton + adenylo-succinate + Guanosine diphosphate  (chloroplast)
   Genes: ATIshikawa_3G52670

4. AMP aminohydrolase (R00181), EC 3.5.4.17, 3.5.4.6
   Adenosine 5-monophosphate + H2O, water + H+, proton + 0.44695 prot_standard → Inosine 5-Monophosphate + Ammonia  (chloroplast)
   Note: Evidence and GPR from Uniprot or BRENDA

5. IMP 1,2-hydrolase (decyclizing) (R01127), EC 3.5.4.10
   H2O, water + Inosine 5-Monophosphate + 1.74832 prot_G00480 → 5-Formamidoimidazole-4-carboxamide ribotide  (chloroplast)
   Genes: ATIshikawa_2G34210

6. IMP 1,2-hydrolase (decyclizing) (reversible) (R01127_REV), EC 3.5.4.10
   5-Formamidoimidazole-4-carboxamide ribotide + 1.74832 prot_G00480 → H2O, water + Inosine 5-Monophosphate  (chloroplast)
   Genes: ATIshikawa_2G34210

7. ATP pyrophosphohydrolase (R00087), EC 3.1.4.1, 3.6.1.8, 3.6.1.9
   H2O, water + Adenosine 5-triphosphate + 0.44695 prot_standard → Adenosine 5-monophosphate + Diphosphate, Pyrophosphate + H+, proton  (chloroplast)

8. ATP:AMP phosphotransferase (R00127), EC 2.7.4.3
   Adenosine 5-monophosphate + Adenosine 5-triphosphate + 0.0174127 prot_G01448 → 2 Adenosine 5-diphosphate  (chloroplast)
   Genes: ATIshikawa_5G35470

9. ATP:AMP phosphotransferase (reversible) (R00127_REV), EC 2.7.4.3
   2 Adenosine 5-diphosphate + 0.0174127 prot_G01448 → Adenosine 5-monophosphate + Adenosine 5-triphosphate  (chloroplast)
   Genes: ATIshikawa_5G35470

10. adenosine 5'-monophosphate phosphohydrolase (R00183), EC 3.1.3.5
   Adenosine 5-monophosphate + H2O, water + 0.44695 prot_standard → Orthophosphate + Adenosine  (chloroplast)
   Note: Evidence and GPR from Uniprot or BRENDA

11. ATP:adenosine 5'-phosphotransferase (R00185), EC 2.7.1.20
   Adenosine 5-triphosphate + Adenosine + 0.44695 prot_standard → Adenosine 5-monophosphate + Adenosine 5-diphosphate + H+, proton  (chloroplast)
   Note: Evidence and GPR from Uniprot or BRENDA

12. AMP:diphosphate phospho-D-ribosyltransferase (R00190), EC 2.4.2.7
   Adenosine 5-monophosphate + Diphosphate, Pyrophosphate + 0.0271564 prot_P31166 → Adenine + 5-Phosphoribosyl 1-pyrophosphate  (chloroplast)
   Genes: At1g27450

13. AMP:diphosphate phospho-D-ribosyltransferase (reversible) (R00190_REV), EC 2.4.2.7
   Adenine + 5-Phosphoribosyl 1-pyrophosphate + 0.785876 prot_P31166 → Adenosine 5-monophosphate + Diphosphate, Pyrophosphate  (chloroplast)
   Genes: At1g27450

14. guanosine-3',5'-bis(diphosphate) 3'-diphosphohydrolase (reversible) (R00336_REV), EC 3.1.7.2
   Diphosphate, Pyrophosphate + H+, proton + Guanosine diphosphate + 0.44695 prot_standard → H2O, water + Guanosine 3',5'-bis(diphosphate)  (chloroplast)
   Note: Evidence and GPR from Uniprot or BRENDA

15. GTP phosphohydrolase (R00335), EC 3.6.1.5, 3.6.5.1, 3.6.5.2, 3.6.5.3
   H2O, water + Guanosine triphosphate + 0.44695 prot_standard → Orthophosphate + H+, proton + Guanosine diphosphate  (chloroplast)
   Note: Imported from aragem model, gpr from Uniprot

16. ATP:GMP phosphotransferase (reversible) (R00332_REV), EC 2.7.4.8
   Adenosine 5-diphosphate + 2 H+, proton + Guanosine diphosphate + 0.126103 prot_Q94JM2 → Adenosine 5-triphosphate + GMP  (chloroplast)
   Genes: At3g06200
   Note: Imported from aragem model, gpr from Uniprot

17. ATP:GDP phosphotransferase (R00330), EC 2.7.4.6
   Adenosine 5-triphosphate + Guanosine diphosphate + 0.00284732 prot_G01248 → Adenosine 5-diphosphate + Guanosine triphosphate  (chloroplast)
   Genes: ATIshikawa_5G61670

18. ATP:IDP phosphotransferase (reversible) (R00722_REV), EC 2.7.4.6
   Adenosine 5-diphosphate + ITP + 0.00284732 prot_G01248 → Adenosine 5-triphosphate + H+, proton + IDP  (chloroplast)
   Genes: ATIshikawa_5G61670

19. ATP:GMP phosphotransferase (R00332), EC 2.7.4.8
   Adenosine 5-triphosphate + GMP + 0.126103 prot_Q94JM2 → Adenosine 5-diphosphate + 2 H+, proton + Guanosine diphosphate  (chloroplast)
   Genes: At3g06200
   Note: Imported from aragem model, gpr from Uniprot

20. 2'-deoxyadenosine 5'-diphosphate:oxidized-thioredoxin 2'-oxidoreductase (R02017), EC 1.17.4.1
   Adenosine 5-diphosphate + Thioredoxin + 0.44695 prot_standard → H2O, water + dADP + Thioredoxin disulfide  (chloroplast)
   Note: Evidence and GPR from Uniprot or BRENDA

21. guanosine-3',5'-bis(diphosphate) 3'-diphosphohydrolase (R00336), EC 3.1.7.2
   H2O, water + Guanosine 3',5'-bis(diphosphate) + 0.44695 prot_standard → Diphosphate, Pyrophosphate + H+, proton + Guanosine diphosphate  (chloroplast)
   Note: Evidence and GPR from Uniprot or BRENDA

22. 5-phosphoribosylamine:diphosphate phospho-alpha-D-ribosyltransferase (glutamate-amidating) (R01072_EXP_1), EC 2.4.2.14
   Diphosphate, Pyrophosphate + Glutamate + 5-phospho-beta-D-ribosylaminium + 0.00689183 prot_G00429 → H2O, water + Glutamine + 5-Phosphoribosyl 1-pyrophosphate  (chloroplast)
   Genes: ATIshikawa_2G16880

23. ADP-ribose ribophosphohydrolase (R01054_EXP_1), EC 3.6.1.13, 3.6.1.21, 3.6.1.53
   H2O, water + ADP-ribose + 71.2824 prot_P93740 → Adenosine 5-monophosphate + 4 H+, proton + D-Ribose 5-phosphate  (chloroplast)
   Genes: At2g42070
   Note: Imported from aragem model, gpr from Uniprot

24. ATP:adenylylsulfate 3'-phosphotransferase (R00509_EXP_1), EC 2.7.1.25
   Adenosine 5-triphosphate + 3 H+, proton + Adenosine 5-phosphosulfate + 0.165483 prot_Q43295 → Adenosine 5-diphosphate + 3'-Phosphoadenylyl sulfate  (chloroplast)
   Genes: At2g14750
   Note: Imported from aragem model, gpr from Uniprot

25. ATP:adenylylsulfate 3'-phosphotransferase (R00509_EXP_2), EC 2.7.1.25
   Adenosine 5-triphosphate + 3 H+, proton + Adenosine 5-phosphosulfate + 0.17765 prot_O49196 → Adenosine 5-diphosphate + 3'-Phosphoadenylyl sulfate  (chloroplast)
   Genes: At4g39940
   Note: Imported from aragem model, gpr from Uniprot

26. ATP:adenylylsulfate 3'-phosphotransferase (R00509_EXP_3), EC 2.7.1.25
   Adenosine 5-triphosphate + 3 H+, proton + Adenosine 5-phosphosulfate + 0.18925 prot_Q84JF0 → Adenosine 5-diphosphate + 3'-Phosphoadenylyl sulfate  (chloroplast)
   Genes: At5g67520
   Note: Imported from aragem model, gpr from Uniprot

27. ATP:IDP phosphotransferase (R00722), EC 2.7.4.6
   Adenosine 5-triphosphate + H+, proton + IDP + 0.00284732 prot_G01248 → Adenosine 5-diphosphate + ITP  (chloroplast)
   Genes: ATIshikawa_5G61670

28. D-Ribose 1,5-phosphomutase (reversible) (R01057_REV), EC 5.4.2.2
   2 H+, proton + D-Ribose 5-phosphate + 0.0474518 prot_Q9SCY0 → alpha-D-Ribose 1-phosphate  (chloroplast)
   Genes: At5g51820

29. D-Ribose 1,5-phosphomutase (R01057), EC 5.4.2.2
   alpha-D-Ribose 1-phosphate + 0.0474518 prot_Q9SCY0 → 2 H+, proton + D-Ribose 5-phosphate  (chloroplast)
   Genes: At5g51820

30. IMP:NAD+ oxidoreductase (R01130), EC 1.1.1.205
   H2O, water + H+, proton + Inosine 5-Monophosphate + NAD+ + 0.44695 prot_standard → NADH + Xanthosine 5'-phosphate  (chloroplast)
   Note: Evidence and GPR from Uniprot or BRENDA

31. IMP:NAD+ oxidoreductase (reversible) (R01130_REV), EC 1.1.1.205
   NADH + Xanthosine 5'-phosphate + 0.44695 prot_standard → H2O, water + H+, proton + Inosine 5-Monophosphate + NAD+  (chloroplast)
   Note: Evidence and GPR from Uniprot or BRENDA

32. ADP-ribose ribophosphohydrolase (R01054_EXP_2), EC 3.6.1.13, 3.6.1.21, 3.6.1.53
   H2O, water + ADP-ribose + 79.2917 prot_Q9SZ63 → Adenosine 5-monophosphate + 4 H+, proton + D-Ribose 5-phosphate  (chloroplast)
   Genes: At4g11980
   Note: Imported from aragem model, gpr from Uniprot

33. ATP:guanosine 5'-phosphotransferase (R01228), EC 2.7.1.73
   Adenosine 5-triphosphate + H+, proton + Guanosine + 0.44695 prot_standard → Adenosine 5-diphosphate + GMP  (chloroplast)
   Note: Evidence and GPR from Uniprot or BRENDA

34. guanosine 5'-monophosphate phosphohydrolase (R01227), EC 3.1.3.5
   H2O, water + GMP + 0.44695 prot_standard → Orthophosphate + 2 H+, proton + Guanosine  (chloroplast)
   Note: Evidence and GPR from Uniprot or BRENDA

35. ATP:dGDP phosphotransferase (R01857_EXP_1), EC 2.7.4.6
   Adenosine 5-triphosphate + H+, proton + dGDP + 0.00342846 prot_O49203 → Adenosine 5-diphosphate + dGTP  (chloroplast)
   Genes: At4g11010

36. ATP:dGDP phosphotransferase (R01857_EXP_2), EC 2.7.4.6
   Adenosine 5-triphosphate + H+, proton + dGDP + 0.00343365 prot_Q8LAH8 → Adenosine 5-diphosphate + dGTP  (chloroplast)
   Genes: At4g23900

37. ATP:dGDP phosphotransferase (R01857_EXP_3), EC 2.7.4.6
   Adenosine 5-triphosphate + H+, proton + dGDP + 0.00340394 prot_O64903 → Adenosine 5-diphosphate + dGTP  (chloroplast)
   Genes: At5g63310

38. 2'-deoxyguanosine 5'-diphosphate:oxidized-thioredoxin 2'-oxidoreductase (R02019), EC 1.17.4.1
   3 H+, proton + Thioredoxin + Guanosine diphosphate + 0.44695 prot_standard → H2O, water + Thioredoxin disulfide + dGDP  (chloroplast)
   Note: Evidence and GPR from Uniprot or BRENDA

39. 5-phosphoribosylamine:diphosphate phospho-alpha-D-ribosyltransferase (glutamate-amidating) (reversible) (R01072_REV_EXP_1), EC 2.4.2.14
   H2O, water + Glutamine + 5-Phosphoribosyl 1-pyrophosphate + 0.00689183 prot_G00429 → Diphosphate, Pyrophosphate + Glutamate + 5-phospho-beta-D-ribosylaminium  (chloroplast)
   Genes: ATIshikawa_2G16880

40. 5-phosphoribosylamine:diphosphate phospho-alpha-D-ribosyltransferase (glutamate-amidating) (R01072_EXP_2), EC 2.4.2.14
   Diphosphate, Pyrophosphate + Glutamate + 5-phospho-beta-D-ribosylaminium + 0.00678045 prot_G01106 → H2O, water + Glutamine + 5-Phosphoribosyl 1-pyrophosphate  (chloroplast)
   Genes: ATIshikawa_4G42310

41. 5-phosphoribosylamine:diphosphate phospho-alpha-D-ribosyltransferase (glutamate-amidating) (reversible) (R01072_REV_EXP_2), EC 2.4.2.14
   H2O, water + Glutamine + 5-Phosphoribosyl 1-pyrophosphate + 0.00678045 prot_G01106 → Diphosphate, Pyrophosphate + Glutamate + 5-phospho-beta-D-ribosylaminium  (chloroplast)
   Genes: ATIshikawa_4G42310

42. 5-phosphoribosylamine:diphosphate phospho-alpha-D-ribosyltransferase (glutamate-amidating) (R01072_EXP_3), EC 2.4.2.14
   Diphosphate, Pyrophosphate + Glutamate + 5-phospho-beta-D-ribosylaminium + 0.00646167 prot_G00945 → H2O, water + Glutamine + 5-Phosphoribosyl 1-pyrophosphate  (chloroplast)
   Genes: ATIshikawa_4G46330

43. 5-phosphoribosylamine:diphosphate phospho-alpha-D-ribosyltransferase (glutamate-amidating) (reversible) (R01072_REV_EXP_3), EC 2.4.2.14
   H2O, water + Glutamine + 5-Phosphoribosyl 1-pyrophosphate + 0.00646167 prot_G00945 → Diphosphate, Pyrophosphate + Glutamate + 5-phospho-beta-D-ribosylaminium  (chloroplast)
   Genes: ATIshikawa_4G46330

44. xanthosine-5'-phosphate:L-glutamine amido-ligase (AMP-forming) (R01231), EC 6.3.5.2
   H2O, water + Adenosine 5-triphosphate + Glutamine + Xanthosine 5'-phosphate + 0.44695 prot_standard → Adenosine 5-monophosphate + Diphosphate, Pyrophosphate + Glutamate + 2 H+, proton + GMP  (chloroplast)
   Note: Evidence and GPR from Uniprot or BRENDA

45. 1-(5-phospho-D-ribosyl)-5-amino-4-imidazolecarboxylate carboxy-lyase (R04209), EC 4.1.1.21
   H+, proton + 5-amino-1-(5-phosphonato-D-ribosyl)imidazolium-4-carboxylate + 0.209697 prot_G00443 → 5-Aminoimidazole ribonucleotide + CO2, carbon dioxide  (chloroplast)
   Genes: ATIshikawa_2G36900

46. 1-(5-phospho-D-ribosyl)-5-amino-4-imidazolecarboxylate carboxy-lyase (reversible) (R04209_REV), EC 4.1.1.21
   5-Aminoimidazole ribonucleotide + CO2, carbon dioxide + 0.209697 prot_G00443 → H+, proton + 5-amino-1-(5-phosphonato-D-ribosyl)imidazolium-4-carboxylate  (chloroplast)
   Genes: ATIshikawa_2G36900

47. rxn01375 (R01885), EC 3.6.1.21
   H2O, water + ADP-ribose + 1.50063 prot_Q9SZ63 → Adenosine 5-monophosphate + 2 H+, proton + alpha-D-Ribose 1-phosphate  (chloroplast)
   Genes: At4g11980
   Note: Imported from aragem model, gpr from Uniprot

48. xanthosine-5'-phosphate:ammonia ligase (AMP-forming) (R01230), EC 6.3.5.2
   Adenosine 5-triphosphate + Xanthosine 5'-phosphate + Ammonia + 0.44695 prot_standard → Adenosine 5-monophosphate + Diphosphate, Pyrophosphate + 2 H+, proton + GMP  (chloroplast)
   Note: Evidence and GPR from Uniprot or BRENDA

49. ATP:dADP phosphotransferase (R01137), EC 2.7.4.6
   Adenosine 5-triphosphate + dADP + 0.00284732 prot_G01248 → Adenosine 5-diphosphate + dATP  (chloroplast)
   Genes: ATIshikawa_5G61670

50. ATP:GTP 3'-diphosphotransferase (R00429_EXP_1), EC 2.7.6.5
   Adenosine 5-triphosphate + Guanosine triphosphate + 0.174355 prot_Q9SYH1 → Adenosine 5-monophosphate + Guanosine 3'-diphosphate 5'-triphosphate  (chloroplast)
   Genes: At1g54130
   Note: Imported from aragem model, gpr from Uniprot

51. ATP:GTP 3'-diphosphotransferase (R00429_EXP_2), EC 2.7.6.5
   Adenosine 5-triphosphate + Guanosine triphosphate + 0.172887 prot_Q9LVJ3 → Adenosine 5-monophosphate + Guanosine 3'-diphosphate 5'-triphosphate  (chloroplast)
   Genes: At3g14050
   Note: Imported from aragem model, gpr from Uniprot

52. ATP:GTP 3'-diphosphotransferase (R00429_EXP_3), EC 2.7.6.5
   Adenosine 5-triphosphate + Guanosine triphosphate + 0.145621 prot_Q84R11 → Adenosine 5-monophosphate + Guanosine 3'-diphosphate 5'-triphosphate  (chloroplast)
   Genes: At3g17470
   Note: Imported from aragem model, gpr from Uniprot

53. ATP:GTP 3'-diphosphotransferase (R00429_EXP_4), EC 2.7.6.5
   Adenosine 5-triphosphate + Guanosine triphosphate + 0.215857 prot_F4JHA2 → Adenosine 5-monophosphate + Guanosine 3'-diphosphate 5'-triphosphate  (chloroplast)
   Genes: At4g02260
   Note: Imported from aragem model, gpr from Uniprot

54. formate:N1-(5-phospho-beta-D-ribosyl)glycinamide ligase (ADP-forming) (R06974), EC 6.3.1.21
   Adenosine 5-triphosphate + Formate + 5-phosphoribosylglycineamide + 0.44695 prot_standard → Adenosine 5-diphosphate + Orthophosphate + H+, proton + 5-phosphoribosyl-formylglycinamide  (chloroplast)
   Note: Evidence and GPR from Uniprot or BRENDA

55. N6-(1,2-dicarboxyethyl)AMP AMP-lyase (fumarate-forming) (R01083_EXP_1), EC 4.3.2.2
   adenylo-succinate + 1.83415 prot_G00265 → Adenosine 5-monophosphate + Fumarate  (chloroplast)
   Genes: ATIshikawa_1G41680

56. N6-(1,2-dicarboxyethyl)AMP AMP-lyase (fumarate-forming) (R01083_EXP_2), EC 4.3.2.2
   adenylo-succinate + 1.85452 prot_G00999 → Adenosine 5-monophosphate + Fumarate  (chloroplast)
   Genes: ATIshikawa_4G26090

Genes: ATIshikawa_3G52670, ATIshikawa_5G35470, At1g27450, ATIshikawa_5G61670, At3g06200, At1g54130, At3g14050, At3g17470, At4g02260, At2g14750, At4g39940, At5g67520, At2g42070, At4g11980, At5g51820, ATIshikawa_2G16880, ATIshikawa_4G42310, ATIshikawa_4G46330, ATIshikawa_1G41680, ATIshikawa_4G26090, ATIshikawa_2G34210, At4g11010, At4g23900, At5g63310, ATIshikawa_2G36900